One subsystem of Generated by homology with MetaCyc database (JunGeng/Microbiota-D3), a genome-scale metabolic model of Ruminococcaceae bacterium D16: 3 reactions and 4 genes.

reaction | equation | compartment | EC | gene rule | PMID
acetyl-CoA C-acetyltransferase;acetoacetyl-CoA thiolase;acetyl-CoA acetyltransferase;acetoacetyl-CoA beta-ketothiolase | 2 acetyl-CoA <-> acetoacetyl-CoA + CoA | system | 2.3.1.9 | WP_020989957.1 | -
(S)-3-hydroxybutyryl-CoA dehydrogenase;hydroxybutyryl-coA dehydrogenase;(S)-3-hydroxybutanoyl-CoA dehydrogeanse | NAD+ + (S)-3-hydroxybutanoyl-CoA <-> acetoacetyl-CoA + NADH + H+ | system | 1.1.1.35 | WP_008980057.1 or WP_008981912.1 | -
crotonyl-CoA hydratase;(S)-3-hydroxybutanoyl-CoA hydratase;crotonase;(S)-3-hydroxybutanoyl-CoA hydro-lyase (crotonoyl-CoA-forming);3-hydroxybutyryl-CoA dehydratase | (S)-3-hydroxybutanoyl-CoA <-> crotonyl-CoA + H2O | system | 4.2.1.150 | WP_008981716.1 | -

Subsystem: crotonate fermentation (to acetate and cyclohexane carboxylate)